Pyruvate metabolism in Lactobacillus amylovorus GRL 1112
Subsystem of AGORA 1.03 Lactobacillus amylovorus GRL 1112, a genome-scale metabolic model of Lactobacillus amylovorus GRL 1112. It holds 16 reactions and 20 genes.

- D-Glyceraldehyde + proton + Nicotinamide adenine dinucleotide - reduced <=> Glycerol + Nicotinamide adenine dinucleotide in the cytosol. alcohol dehydrogenase (glycerol) (EC 1.1.1.21, 1.1.1.72), encoded by g.3001.peg.649 or g.3001.peg.1862 or g.3001.peg.2055.
- 2 Ferricytochrome c + (R)-lactate => 2 Ferrocytochrome C + 2 proton + pyruvate in the cytosol. D-Lactate dehydrogenase irreversible, encoded by g.3001.peg.1517.
- (R)-lactate + Nicotinamide adenine dinucleotide <=> proton + Nicotinamide adenine dinucleotide - reduced + pyruvate in the cytosol. D-Lactate Dehydrogenase (EC 1.1.1.28), encoded by g.3001.peg.1517 or g.3001.peg.1517.
- proton + O2 + hydrogenphosphate + pyruvate => Acetyl phosphate + carbon dioxide + Hydrogen peroxide in the cytosol. pyruvate oxidase, encoded by g.3001.peg.1066.
- acetate + ATP <=> Acetyl phosphate + ADP in the cytosol. acetate kinase (EC 2.7.2.1, 2.7.2.15), encoded by g.3001.peg.1051 or g.3001.peg.1468 or g.3001.peg.1498.
- Acetyl phosphate + Water => acetate + proton + hydrogenphosphate in the cytosol. acylphosphatase (2) (EC 3.6.1.7), encoded by g.3001.peg.608.
- acetate + Diphosphate => Acetyl phosphate + hydrogenphosphate in the cytosol. Pyrophosphate:acetate phosphotransferase, encoded by g.3001.peg.561.
- Acetyl-CoA + hydrogenphosphate <=> Acetyl phosphate + Coenzyme A in the cytosol. phosphotransacetylase (EC 2.3.1.8), encoded by g.3001.peg.1649.
- (S)-lactate => acetaldehyde + Formate in the cytosol. S lactate acetaldehyde lyase formate forming, irreversible, encoded by g.3001.peg.665.
- acetaldehyde + Coenzyme A + Nicotinamide adenine dinucleotide <=> Acetyl-CoA + proton + Nicotinamide adenine dinucleotide - reduced in the cytosol. acetaldehyde dehydrogenase (acetylating) (EC 1.2.1.10), encoded by g.3001.peg.1862.
- (R)-lactate + Ubiquinone-8 => pyruvate + Ubiquinol-8 in the cytosol. D-lactate dehydrogenase, encoded by g.3001.peg.1517.
- 2 Ferricytochrome c + (S)-lactate => 2 Ferrocytochrome C + 2 proton + pyruvate in the cytosol. L-Lactate dehydrogenase, irreversible, encoded by g.3001.peg.2081 or g.3001.peg.1111 or g.3001.peg.886 or g.3001.peg.428.
- (S)-lactate + Ubiquinone-8 => pyruvate + Ubiquinol-8 in the cytosol. L-Lactate dehydrogenase (ubiquinone) (EC 1.1.2.3), encoded by g.3001.peg.428 or g.3001.peg.886 or g.3001.peg.1111 or g.3001.peg.2081.
- (S)-lactate + Menaquinone 8 => Menaquinol 8 + pyruvate in the cytosol. L-Lactate dehydrogenase (menaquinone) (EC 1.1.2.3), encoded by g.3001.peg.1111 or g.3001.peg.2081 or g.3001.peg.886 or g.3001.peg.428.
- proton + Oxaloacetate + hydrogenphosphate <=> carbon dioxide + Water + Phosphoenolpyruvate in the cytosol. phosphoenolpyruvate carboxylase, reversible, encoded by g.3001.peg.610.
- glycerone + Phosphoenolpyruvate => Dihydroxyacetone phosphate + pyruvate in the cytosol. Dihydroxyacetone phosphotransferase (EC 2.7.1.121), encoded by g.3001.peg.1894 or g.3001.peg.1894 or g.3001.peg.1006 or g.3001.peg.1344.

Genes: g.3001.peg.1862, g.3001.peg.1051, g.3001.peg.1468, g.3001.peg.1498, g.3001.peg.608, g.3001.peg.649, g.3001.peg.2055, g.3001.peg.1894, g.3001.peg.1006, g.3001.peg.1344, g.3001.peg.1517, g.3001.peg.665, g.3001.peg.2081, g.3001.peg.1111, g.3001.peg.886, g.3001.peg.428, g.3001.peg.610, g.3001.peg.561, g.3001.peg.1649, g.3001.peg.1066